A KEGG organism pathway
Organism: Clostridium felsineum DSM 7320 (Prokaryotes > Bacteria > Clostridia > Clostridium)
The steps and any description are KEGG's general ones. This genome's genes are matched to them by orthology.

Reactions:
Sulfate => Adenylyl sulfate. ATP + Sulfate <=> Diphosphate + Adenylyl sulfate (R00529, EC 2.7.7.4). Catalysed by sulfate adenylyltransferase subunit 1: cysNC (CROST_003080); sulfate adenylyltransferase subunit 2: cysD (CROST_003070).
Adenylyl sulfate => 3'-Phosphoadenylyl sulfate. ATP + Adenylyl sulfate <=> ADP + 3'-Phosphoadenylyl sulfate (R00509, EC 2.7.1.25). Catalysed by adenylylsulfate kinase: cysC (CROST_003010).
Adenylyl sulfate => Sulfite. AMP + Sulfite + FAD <=> Adenylyl sulfate + FADH2 (R08553, EC 1.8.99.2). Catalysed by adenylylsulfate reductase, subunit A: aprA (CROST_003020); adenylylsulfate reductase, subunit B: CROST_003030.
Hydrogen sulfide => L-Cysteine. O-Acetyl-L-serine + Hydrogen sulfide <=> L-Cysteine + Acetate (R00897, EC 2.5.1.47). Catalysed by cysteine synthase: mccA (CROST_014730), cysK1 (CROST_019950).

The pathway described above: Sulfur cycle - Clostridium felsineum DSM 7320
KEGG pathway crw01320
Class: Pathway map

Modules complete in this genome:
Cysteine biosynthesis, serine => cysteine (M00021)
